B_wexlerae (DriesClose/Validation-PaRMMoSaHN): UMP biosynthesis III
Organism: an organism or community that the file does not name
8 reactions and 7 genes.

reaction | equation | compartment | EC | gene rule | PMID
rxn00414_c0: hydrogen-carbonate:L-glutamine amido-ligase (ADP-forming, carbamate-phosphorylating) | H2O + 2 ATP + L-Glutamine + H2CO3 => Phosphate + 2 H+ + 2 ADP + L-Glutamate + Carbamoylphosphate | cytosol | 6.3.5.5, 2.7.2.9 | KMAKEL_05115 and KMAKEL_05120 | -
rxn01018_c0: Carbamoyl-phosphate:L-aspartate carbamoyltransferase | Carbamoylphosphate + L-Aspartate <=> Phosphate + H+ + N-Carbamoyl-L-aspartate | cytosol | 2.1.3.2 | KMAKEL_01635 | -
rxn01465_c0: (S)-Dihydroorotate amidohydrolase | H2O + S-Dihydroorotate <=> H+ + N-Carbamoyl-L-aspartate | cytosol | 3.5.2.3 | KMAKEL_02065 | -
rxn01361_c0: (S)-dihydroorotate:NAD+ oxidoreductase | NAD + S-Dihydroorotate => H+ + NADH + Orotate | cytosol | 1.3.1.14 | KMAKEL_02055 | -
rxn01362_c0: Orotidine-5'-phosphate:diphosphate phospho-alpha-D-ribosyl-transferase | PRPP + Orotate => PPi + H+ + Orotidylic acid | cytosol | 2.4.2.10 | KMAKEL_02045 | -
rxn00710_c0: orotidine-5'-phosphate carboxy-lyase (UMP-forming) | H+ + Orotidylic acid => CO2 + UMP | cytosol | 4.1.1.23 | KMAKEL_02060 | -
rxn07456_c0: rxn07456 | NH3 + 2 ATP + H2CO3 => Phosphate + 2 H+ + 2 ADP + Carbamoylphosphate | cytosol | 6.3.5.5, 2.7.2.9 | KMAKEL_05115 and KMAKEL_05120 | -
rxn11759_c0: 5-fluorouridine monophosphate:diphosphate phospho-alpha-D-ribosyl-transferase | PRPP + 5-FU => PPi + 5-Fluorouridine monophosphate | cytosol | 2.4.2.10 | KMAKEL_02045 | -

Genes: KMAKEL_05115, KMAKEL_05120, KMAKEL_02060, KMAKEL_01635, KMAKEL_02055, KMAKEL_02045, KMAKEL_02065